Klebsiella_pneumoniae_MGH_78578_SEED_model (yw595/SEED): Histidine Biosynthesis
Organism: Klebsiella pneumoniae subsp. pneumoniae MGH 78578
9 reactions and 7 genes.

1. L-Histidinol-phosphate phosphohydrolase (rxn02160), EC 3.1.3.15
   H2O + L-histidinol-phosphate -> Phosphate + H+ + L-Histidinol  (cytosol)
   Genes: peg.2486

2. L-Histidinol:NAD+ oxidoreductase (rxn02159), EC 1.1.1.23
   NAD + L-Histidinol <-> NADH + H+ + L-Histidinal  (cytosol)
   Genes: peg.2484

3. L-Histidinal:NAD+ oxidoreductase (rxn00863), EC 1.1.1.23
   H2O + NAD + L-Histidinal <-> NADH + 2 H+ + L-Histidine  (cytosol)
   Genes: peg.2484

4. 5-Amino-2-oxopentanoate:2-oxoglutarate aminotransferase (rxn02320), EC 2.6.1.9
   2-Oxoglutarate + L-histidinol-phosphate <-> L-Glutamate + imidazole acetol-phosphate  (cytosol)
   Genes: peg.2485

5. 1-(5-Phospho-D-ribosyl)-ATP:pyrophosphate phosphoribosyl-transferase (rxn00789), EC 2.4.2.17
   ATP + PRPP -> PPi + Phosphoribosyl-ATP  (cytosol)
   Genes: peg.2483

6. Phosphoribosyl-ATP pyrophosphohydrolase (rxn02834), EC 3.6.1.31
   H2O + Phosphoribosyl-ATP -> PPi + Phosphoribosyl-AMP  (cytosol)
   Genes: peg.2490

7. 1-(5-phospho-D-ribosyl)-AMP 1,6-hydrolase (rxn02835), EC 3.5.4.19
   H2O + Phosphoribosyl-AMP <-> phosphoribosylformiminoaicar-phosphate  (cytosol)
   Genes: peg.2490

8. Imidazole-glycerol-3-phosphate synthase (rxn03135), EC 2.4.2.-, 4.1.3.-, 4.3.2.10
   L-Glutamine + phosphoribulosylformimino-AICAR-phosphate -> L-Glutamate + H+ + D-erythro-imidazol-glycerol-phosphate + AICAR  (cytosol)
   Genes: peg.2487 and peg.2489

9. D-erythro-1-(Imidazol-4-yl)glycerol 3-phosphate hydro-lyase (rxn02473), EC 4.2.1.19
   D-erythro-imidazol-glycerol-phosphate -> H2O + imidazole acetol-phosphate  (cytosol)
   Genes: peg.2486

Genes: peg.2486, peg.2484, peg.2490, peg.2485, peg.2483, peg.2487, peg.2489